Propanoate metabolism in Staphylococcus epidermidis VCU081
Subsystem of AGORA2 Staphylococcus epidermidis VCU081, a genome-scale metabolic model of Staphylococcus epidermidis VCU081, version 2.01. It holds 10 reactions and 17 genes.

1. 2-Hydroxybutyrate:NAD+ Oxidoreductase (2HBO), EC 1.1.1.27
   2-Hydroxybutyrate + NAD+ <=> 2-Oxobutanoate + H+ + NADH  (cytosol)
   Genes: SEVCU081_RS01500 or EQW00_RS01975 [WP_001830650.1]

2. 2-Oxobutanoate formate lyase (OBTFL), EC 2.3.1.54
   2-Oxobutanoate + CoA => Formate + Propanoyl-CoA  (cytosol)
   Genes: SEVCU081_RS02860

3. Phosphate acetyltransferase (PTA2), EC 2.3.1.8
   phosphate + Propanoyl-CoA => CoA + Propanoyl phosphate  (cytosol)
   Genes: pta [WP_001832032.1] or SEVCU081_RS02690

4. Propionate kinase (PPAKr), EC 2.7.2.1
   ADP + Propanoyl phosphate <=> ATP + Propionate  (cytosol)
   Genes: EQW00_RS05755 [WP_001830869.1] or SEVCU081_RS08855

5. S 2 Methyl 3 oxopropanoyl CoA pyruvate carboxyltransferase (PYRCT)
   (S)-methylmalonyl-CoA(5-) + Pyruvate <=> Oxaloacetate + Propanoyl-CoA  (cytosol)
   Genes: SEVCU081_RS05100 or EQW00_RS08240 [WP_001830068.1]

6. Malonyl CoA pyruvate carboxytransferase (MALCOAPYRCT)
   Malonyl-CoA + Pyruvate <=> Acetyl-CoA + Oxaloacetate  (cytosol)
   Genes: SEVCU081_RS05100 or EQW00_RS08240 [WP_001830068.1]

7. Acetoacetyl Coenzyme A:Acetate Coa-Transferase (AACOAT), EC 6.2.1.16
   Acetoacetate + ATP + CoA => Acetoacetyl-CoA + AMP + Diphosphate  (cytosol)
   Genes: unknown gene and (WP_002468926.1 or SEVCU081_RS00455 or SEVCU081_RS03000)

8. ATP:branched-chain-fatty-acid 1-phosphotransferase (BFAPT)
   ATP + H+ + Isobutyrate, 2-Methylpropanoate <=> 2-Methylpropanoyl phosphate + ADP  (cytosol)
   Genes: WP_002456198.1 or WP_002439622.1

9. (S)-Methylmalonyl-CoA hydrolase (MMCOAH)
   H2O + (S)-methylmalonyl-CoA(5-) <=> Methylmalonate + CoA + H+  (cytosol)
   Genes: SEVCU081_RS09150

10. 3-Oxopropanoate:NADP+ oxidoreductase (decarboxylating, CoA-acetylating) (MMSAD5)
   CoA + 3-oxopropanoate + NADP+ <=> H+ + Malonyl-CoA + NADPH  (cytosol)
   Genes: WP_002439689.1 or SEVCU081_RS09450

Genes: SEVCU081_RS01500, EQW00_RS01975, WP_002468926.1, SEVCU081_RS00455, SEVCU081_RS03000, WP_002456198.1, WP_002439622.1, SEVCU081_RS05100, EQW00_RS08240, SEVCU081_RS09150, WP_002439689.1, SEVCU081_RS09450, SEVCU081_RS02860, EQW00_RS05755, SEVCU081_RS08855, pta, SEVCU081_RS02690